A KEGG organism pathway
Organism: Elizabethkingia sp. M8 (Prokaryotes > Bacteria > Bacteroidota > Elizabethkingia)
Projected from a reference pathway through KEGG orthologs, so not all of it need apply to this organism.

Reaction sequence 1
(1) Phosphoenolpyruvate + CO2 => Oxaloacetate. Orthophosphate + Oxaloacetate <=> H2O + Phosphoenolpyruvate + CO2 (R00345, EC 4.1.1.31). Catalysed by phosphoenolpyruvate carboxylase: JCR23_18045.
(2) Oxaloacetate => (S)-Malate. (S)-Malate + NAD+ <=> Oxaloacetate + NADH + H+ (R00342, EC 1.1.1.37). Catalysed by malate dehydrogenase: JCR23_15615.

Reaction sequence 2 (genes listed for only part of it)
(1) CO2 + D-Ribulose 1,5-bisphosphate => 3-Phospho-D-glycerate. Reaction R00024. No gene is listed for this step.
(2) 3-Phospho-D-glycerate => 3-Phospho-D-glyceroyl phosphate. ATP + 3-Phospho-D-glycerate <=> ADP + 3-Phospho-D-glyceroyl phosphate (R01512, EC 2.7.2.3). Catalysed by phosphoglycerate kinase: JCR23_10325.
(3) 3-Phospho-D-glyceroyl phosphate => D-Glyceraldehyde 3-phosphate. D-Glyceraldehyde 3-phosphate + Orthophosphate + NAD+ <=> 3-Phospho-D-glyceroyl phosphate + NADH + H+ (R01061, EC 1.2.1.12). Catalysed by glyceraldehyde 3-phosphate dehydrogenase (phosphorylating): gap (JCR23_15215).
(4) D-Glyceraldehyde 3-phosphate <=> Glycerone phosphate (R01015, EC 5.3.1.1). Catalysed by triosephosphate isomerase (TIM): JCR23_03615.
(5) D-Glyceraldehyde 3-phosphate + Glycerone phosphate => D-Fructose 1,6-bisphosphate. D-Fructose 1,6-bisphosphate <=> Glycerone phosphate + D-Glyceraldehyde 3-phosphate (R01068, EC 4.1.2.13). Catalysed by fructose-bisphosphate aldolase, class II: fbaA (JCR23_11055).
(6) D-Fructose 1,6-bisphosphate => D-Fructose 6-phosphate. D-Fructose 1,6-bisphosphate + H2O <=> D-Fructose 6-phosphate + Orthophosphate (R00762, EC 3.1.3.11). Catalysed by fructose-1,6-bisphosphatase I: fbp (JCR23_06525).
(7) D-Fructose 6-phosphate + D-Glyceraldehyde 3-phosphate <=> D-Erythrose 4-phosphate + D-Xylulose 5-phosphate (R01067, EC 2.2.1.1). Catalysed by transketolase: JCR23_07030, JCR23_07035.
(8) D-Erythrose 4-phosphate + Glycerone phosphate => Sedoheptulose 1,7-bisphosphate. Sedoheptulose 1,7-bisphosphate <=> Glycerone phosphate + D-Erythrose 4-phosphate (R01829, EC 4.1.2.13). Catalysed by fructose-bisphosphate aldolase, class II: fbaA.
(9) From the product of step 7: D-Erythrose 4-phosphate + D-Fructose 6-phosphate => Sedoheptulose 7-phosphate + D-Glyceraldehyde 3-phosphate. Sedoheptulose 7-phosphate + D-Glyceraldehyde 3-phosphate <=> D-Erythrose 4-phosphate + D-Fructose 6-phosphate (R08575, EC 2.2.1.2). Catalysed by transaldolase: fsa (JCR23_19155).
(10) From the product of step 8: Sedoheptulose 1,7-bisphosphate => Sedoheptulose 7-phosphate. Reaction R01845. No gene is listed for this step.
(11) Sedoheptulose 7-phosphate + D-Glyceraldehyde 3-phosphate <=> D-Ribose 5-phosphate + D-Xylulose 5-phosphate (R01641, EC 2.2.1.1). Catalysed by transketolase: JCR23_07030, JCR23_07035.
(12) D-Ribose 5-phosphate <=> D-Ribulose 5-phosphate (R01056, EC 5.3.1.6). Catalysed by ribose 5-phosphate isomerase B: rpiB (JCR23_10330).
(13) From the product of step 11: D-Xylulose 5-phosphate => D-Ribulose 5-phosphate. D-Ribulose 5-phosphate <=> D-Xylulose 5-phosphate (R01529, EC 5.1.3.1). Catalysed by ribulose-phosphate 3-epimerase: JCR23_00355.
(14) D-Ribulose 5-phosphate => D-Ribulose 1,5-bisphosphate. Reaction R01523. No gene is listed for this step.

Further reactions
- Oxaloacetate => Phosphoenolpyruvate. ATP + Oxaloacetate <=> ADP + Phosphoenolpyruvate + CO2 (R00341, EC 4.1.1.49). Catalysed by phosphoenolpyruvate carboxykinase (ATP): pckA (JCR23_12060).
- (S)-Malate <=> Pyruvate + CO2. (S)-Malate + NADP+ <=> Pyruvate + CO2 + NADPH + H+ (R00216, EC 1.1.1.40). Catalysed by malate dehydrogenase (oxaloacetate-decarboxylating)(NADP+): JCR23_13960.

This pathway is Carbon fixation in photosynthetic organisms - Elizabethkingia sp. M8.
KEGG pathway eliz00710
Class: Metabolism > Energy metabolism

Modules complete in this genome
- CAM (Crassulacean acid metabolism), dark (M00168)
